AGORA2 Helicobacter pylori Hp H 4: Pyrimidine synthesis
Organism: Helicobacter pylori Hp H 4
9 reactions and 11 genes.
Reactions are grouped by the subsystem they have in other AGORA2 strains.

1. Carbamoyl-Phosphate Synthase (Glutamine-Hydrolysing), EC 6.3.5.5
   2 ATP + L-glutamine + H2O + Bicarbonate => 2 ADP + Carbamoyl phosphate + L-glutamate + 2 H+ + phosphate  (cytoplasm)
   Genes: 992060.3.1368_4.peg or 992060.3.893_1.peg

2. aspartate carbamoyltransferase, EC 2.1.3.2
   L-aspartate + Carbamoyl phosphate => N-Carbamoyl-L-aspartate + H+ + phosphate  (cytoplasm)
   Genes: 992060.3.464_5.peg

3. Dihydroorotase, EC 3.5.2.3
   (S)-dihydroorotate + H2O <=> N-Carbamoyl-L-aspartate + H+  (cytoplasm)
   Genes: 992060.3.973_6.peg

4. CTP Synthase (Glutamine), EC 6.3.4.2
   ATP + L-glutamine + H2O + UTP => ADP + CTP + L-glutamate + 2 H+ + phosphate  (cytoplasm)
   Genes: 992060.3.446_19.peg

5. dihydoorotic acid dehydrogenase (quinone8), EC 1.3.5.2
   (S)-dihydroorotate + Ubiquinone-8 => Orotate + Ubiquinol-8  (cytoplasm)
   Genes: 992060.3.540_7.peg

6. Orotidine-5-phosphate pyrophosphate phosphoribosyltransferase, EC 2.4.2.10
   Orotate + 5-Phospho-alpha-D-ribose 1-diphosphate => Orotidine 5-phosphate + Diphosphate  (cytoplasm)
   Genes: 992060.3.1394_13.peg

7. Orotidine-5-Phosphate Decarboxylase, EC 4.1.1.23
   H+ + Orotidine 5-phosphate => CO2 + UMP  (cytoplasm)
   Genes: 992060.3.89_14.peg

8. dihydroorotic acid (menaquinone-8), EC 1.3.5.2
   (S)-dihydroorotate + Menaquinone 8 => Menaquinol 8 + Orotate  (cytoplasm)
   Genes: 992060.3.540_7.peg

9. yUMP synthetase, EC 4.2.1.70
   alpha-D-Ribose 5-phosphate + uracil <=> H2O + Pseudouridine 5-phosphate  (cytoplasm)
   Genes: (DV46_RS05150 and unknown genes and DV46_RS09675 and unknown gene and DV46_RS05710 and unknown genes